Pathway: Nucleotide metabolism - Salmonella enterica subsp. enterica serovar Typhimurium D23580
KEGG pathway sev01232
Organism: Salmonella enterica subsp. enterica serovar Typhimurium D23580 (Prokaryotes > Bacteria > Enterobacteria > Salmonella)
The steps and any description are KEGG's general ones. This genome's genes are matched to them by orthology.
Only part of this genome's gene assignments is listed here.
Class: Pathway map

[Deoxyribonucleotide biosynthesis, ADP/GDP/CDP/UDP => dATP/dGTP/dCTP/dUTP (module M00053, complete in this genome)]
Step 1: ADP => dADP. dADP + Thioredoxin disulfide + H2O <=> Thioredoxin + ADP (R02017, EC 1.17.4.1). Catalysed by ribonucleoside-diphosphate reductase alpha chain: STMMW_23011, STMMW_27741; ribonucleoside-diphosphate reductase beta chain: STMMW_23021, STMMW_27751.
Step 2: dADP <=> dATP. ATP + dADP <=> ADP + dATP (R01137, EC 2.7.4.6). Catalysed by nucleoside-diphosphate kinase: STMMW_25431.
Step 3: New starting compound: GDP => dGDP. dGDP + Thioredoxin disulfide + H2O <=> GDP + Thioredoxin (R02019, EC 1.17.4.1). Catalysed by ribonucleoside-diphosphate reductase alpha chain: STMMW_23011, STMMW_27741; ribonucleoside-diphosphate reductase beta chain: STMMW_23021, STMMW_27751.
Step 4: dGDP <=> dGTP. ATP + dGDP <=> ADP + dGTP (R01857, EC 2.7.4.6). Catalysed by nucleoside-diphosphate kinase: STMMW_25431.
Step 5: New starting compound: CDP => dCDP. dCDP + Thioredoxin disulfide + H2O <=> Thioredoxin + CDP (R02024, EC 1.17.4.1). Catalysed by ribonucleoside-diphosphate reductase alpha chain: STMMW_23011, STMMW_27741; ribonucleoside-diphosphate reductase beta chain: STMMW_23021, STMMW_27751.
Step 6: dCDP <=> dCTP. ATP + dCDP <=> ADP + dCTP (R02326, EC 2.7.4.6). Catalysed by nucleoside-diphosphate kinase: STMMW_25431.
Step 7: New starting compound: UDP <=> dUDP. dUDP + Thioredoxin disulfide + H2O <=> Thioredoxin + UDP (R02018, EC 1.17.4.1). Catalysed by ribonucleoside-diphosphate reductase alpha chain: STMMW_23011, STMMW_27741; ribonucleoside-diphosphate reductase beta chain: STMMW_23021, STMMW_27751.
Step 8: dUDP <=> dUTP. ATP + dUDP <=> ADP + dUTP (R02331, EC 2.7.4.6). Catalysed by nucleoside-diphosphate kinase: STMMW_25431.

[Pyrimidine deoxyribonucleotide biosynthesis, UDP => dTTP (module M00938, complete in this genome)]
Step 1: UDP <=> dUDP. Reaction R02018 (STMMW_23011, STMMW_27741, STMMW_23021, STMMW_27751), as in step 7 of module M00053.
Step 2: dUDP <=> dUTP. Reaction R02331 (STMMW_25431), as in step 8 of module M00053.
Step 3: dUTP => dUMP. dUTP + H2O <=> dUMP + Diphosphate (R02100, EC 3.6.1.23). Catalysed by dUTP diphosphatase: STMMW_37201.
Step 4: dUMP => dTMP. dUMP + 5,10-Methylenetetrahydrofolate <=> Dihydrofolate + dTMP (R02101, EC 2.1.1.45). Catalysed by thymidylate synthase: STMMW_29621.
Step 5: dTMP => dTDP. ATP + dTMP <=> ADP + dTDP (R02094, EC 2.7.4.9). Catalysed by dTMP kinase: STMMW_12091.
Step 6: dTDP <=> dTTP. ATP + dTDP <=> ADP + dTTP (R02093, EC 2.7.4.6). Catalysed by nucleoside-diphosphate kinase: STMMW_25431.

[Guanine ribonucleotide biosynthesis, IMP => GDP,GTP (module M00050, complete in this genome)]
Step 1: IMP => Xanthosine 5'-phosphate. IMP + NAD+ + H2O <=> Xanthosine 5'-phosphate + NADH + H+ (R01130, EC 1.1.1.205). Catalysed by IMP dehydrogenase: STMMW_25281.
Step 2: Xanthosine 5'-phosphate => GMP. ATP + Xanthosine 5'-phosphate + Ammonia <=> AMP + Diphosphate + GMP (R01230, EC 6.3.5.2). Catalysed by GMP synthase (glutamine-hydrolysing): STMMW_24561, STMMW_25271. Alternatively: ATP + Xanthosine 5'-phosphate + L-Glutamine + H2O <=> AMP + Diphosphate + GMP + L-Glutamate (R01231, EC 6.3.5.2). Catalysed by GMP synthase (glutamine-hydrolysing): STMMW_24561, STMMW_25271.
Step 3: GMP <=> GDP. ATP + GMP <=> ADP + GDP (R00332, EC 2.7.4.8). Catalysed by guanylate kinase: STMMW_37291.
Step 4: GDP <=> GTP. ATP + GDP <=> ADP + GTP (R00330, EC 2.7.4.6). Catalysed by nucleoside-diphosphate kinase: STMMW_25431.

[Pyrimidine ribonucleotide biosynthesis, UMP => UDP/UTP,CDP/CTP (module M00052, complete in this genome)]
Step 1: UMP <=> UDP. ATP + UMP <=> ADP + UDP (R00158, EC 2.7.4.22). Catalysed by uridylate kinase: STMMW_02241.
Step 2: UDP <=> UTP. ATP + UDP <=> ADP + UTP (R00156, EC 2.7.4.6). Catalysed by nucleoside-diphosphate kinase: STMMW_25431.
Step 3: UTP => CTP. ATP + UTP + Ammonia <=> ADP + Orthophosphate + CTP (R00571, EC 6.3.4.2). Catalysed by CTP synthase: STMMW_29161. Alternatively: ATP + UTP + L-Glutamine + H2O <=> ADP + Orthophosphate + CTP + L-Glutamate (R00573, EC 6.3.4.2). Catalysed by CTP synthase: STMMW_29161.
Step 4: CTP <=> CDP. ATP + CDP <=> ADP + CTP (R00570, EC 2.7.4.6). Catalysed by nucleoside-diphosphate kinase: STMMW_25431.

[Adenine ribonucleotide biosynthesis, IMP => ADP,ATP (module M00049, complete in this genome)]
Step 1: IMP => N6-(1,2-Dicarboxyethyl)-AMP. GTP + IMP + L-Aspartate <=> GDP + Orthophosphate + N6-(1,2-Dicarboxyethyl)-AMP (R01135, EC 6.3.4.4). Catalysed by adenylosuccinate synthase: STMMW_43101.
Step 2: N6-(1,2-Dicarboxyethyl)-AMP => AMP. N6-(1,2-Dicarboxyethyl)-AMP <=> Fumarate + AMP (R01083, EC 4.3.2.2). Catalysed by adenylosuccinate lyase: STMMW_12421.
Step 3: AMP <=> ADP. ATP + AMP <=> 2 ADP (R00127, EC 2.7.4.3). Catalysed by adenylate kinase: STMMW_05581.
Step 4: ADP <=> ATP. ATP + NDP <=> ADP + Nucleoside triphosphate (R00331, EC 2.7.4.6). Catalysed by nucleoside-diphosphate kinase: STMMW_25431.

[Adenine ribonucleotide degradation, AMP => Urate (module M00958, partly present)]
Step 1: AMP => IMP. Reaction R00181.
Step 2: IMP => Inosine. IMP + H2O <=> Inosine + Orthophosphate (R01126, EC 3.1.3.5, 3.1.3.-). Catalysed by 5'-nucleotidase: STMMW_07391; 5'/3'-nucleotidase: STMMW_28901; 5'-nucleotidase / UDP-sugar diphosphatase: STMMW_05641; GMP/IMP 5'-nucleotidase: STMMW_34861.
Step 3: From the substrate of step 1: AMP => Adenosine. AMP + H2O <=> Adenosine + Orthophosphate (R00183, EC 3.1.3.5). Catalysed by 5'-nucleotidase: STMMW_07391; 5'/3'-nucleotidase: STMMW_28901; 5'-nucleotidase / UDP-sugar diphosphatase: STMMW_05641.
Step 4: Adenosine => Inosine. Adenosine + H2O <=> Inosine + Ammonia (R01560, EC 3.5.4.4). Catalysed by adenosine deaminase: STMMW_14661; purine-nucleoside/S-methyl-5'-thioadenosine phosphorylase / adenosine deaminase: STMMW_26771.
Step 5: Inosine <=> Hypoxanthine. Inosine + Orthophosphate <=> Hypoxanthine + alpha-D-Ribose 1-phosphate (R01863, EC 2.4.2.1). Catalysed by purine-nucleoside phosphorylase: STMMW_24411; purine-nucleoside phosphorylase: STMMW_45121; purine-nucleoside/S-methyl-5'-thioadenosine phosphorylase / adenosine deaminase: STMMW_26771; purine/pyrimidine-nucleoside phosphorylase: STMMW_04611.
Step 6: Hypoxanthine => Xanthine. Reaction R01768 or R01769.
Step 7: Xanthine => Urate. Reaction R02103 or R02107.

[Guanine ribonucleotide degradation, GMP => Urate (module M00959, partly present)]
Step 1: GMP => Guanosine. GMP + H2O <=> Guanosine + Orthophosphate (R01227, EC 3.1.3.5, 3.1.3.-). Catalysed by 5'-nucleotidase: STMMW_07391; 5'/3'-nucleotidase: STMMW_28901; 5'-nucleotidase / UDP-sugar diphosphatase: STMMW_05641; GMP/IMP 5'-nucleotidase: STMMW_34861.
Step 2: Guanosine <=> Guanine. Guanosine + Orthophosphate <=> Guanine + alpha-D-Ribose 1-phosphate (R02147, EC 2.4.2.1). Catalysed by purine-nucleoside phosphorylase: STMMW_24411; purine-nucleoside phosphorylase: STMMW_45121; purine-nucleoside/S-methyl-5'-thioadenosine phosphorylase / adenosine deaminase: STMMW_26771; purine/pyrimidine-nucleoside phosphorylase: STMMW_04611.
Step 3: Guanine => Xanthine. Reaction R01676.
Step 4: Xanthine => Urate. Reaction R02103 or R02107.

[Further reactions]
* AMP => Adenine. AMP + H2O <=> Adenine + D-Ribose 5-phosphate (R00182, EC 3.2.2.4). Catalysed by AMP nucleosidase: STMMW_20411; pyrimidine/purine-5'-nucleotide nucleosidase: STMMW_29321.
* Adenine <=> AMP. AMP + Diphosphate <=> Adenine + 5-Phospho-alpha-D-ribose 1-diphosphate (R00190, EC 2.4.2.7). Catalysed by adenine phosphoribosyltransferase: STMMW_05531.
* Hypoxanthine => IMP. IMP + Diphosphate <=> Hypoxanthine + 5-Phospho-alpha-D-ribose 1-diphosphate (R01132, EC 2.4.2.8). Catalysed by hypoxanthine phosphoribosyltransferase: STMMW_01761.
* GMP => IMP. IMP + Ammonia + NADP+ <=> GMP + NADPH + H+ (R01134, EC 1.7.1.7). Catalysed by GMP reductase: STMMW_01471.
* dGTP => Deoxyguanosine. dGTP + H2O <=> Deoxyguanosine + Triphosphate (R01856, EC 3.1.5.1). Catalysed by dGTPase: STMMW_02141.
* dGMP => Deoxyguanosine. dGMP + H2O <=> Deoxyguanosine + Orthophosphate (R01968, EC 3.1.3.5, 3.1.3.89). Catalysed by 5'-nucleotidase: STMMW_07391; 5'/3'-nucleotidase: STMMW_28901; 5'-nucleotidase: STMMW_20271; 5'-deoxynucleotidase: STMMW_23541; 5'-nucleotidase / UDP-sugar diphosphatase: STMMW_05641.
* Deoxyguanosine <=> Guanine. Deoxyguanosine + Orthophosphate <=> Guanine + 2-Deoxy-D-ribose 1-phosphate (R01969, EC 2.4.2.1). Catalysed by purine-nucleoside phosphorylase: STMMW_24411; purine-nucleoside phosphorylase: STMMW_45121.
* Guanine => GMP. GMP + Diphosphate <=> Guanine + 5-Phospho-alpha-D-ribose 1-diphosphate (R01229, EC 2.4.2.22, 2.4.2.8). Catalysed by hypoxanthine phosphoribosyltransferase: STMMW_01761; xanthine phosphoribosyltransferase: STMMW_03281.
* dGMP <=> dGDP. ATP + dGMP <=> ADP + dGDP (R02090, EC 2.7.4.8). Catalysed by guanylate kinase: STMMW_37291.
* CMP => Cytosine. CMP + H2O <=> Cytosine + D-Ribose 5-phosphate (R00510, EC 3.2.2.10). Catalysed by pyrimidine/purine-5'-nucleotide nucleosidase: STMMW_29321.
* Cytosine => Uracil. Cytosine + H2O <=> Uracil + Ammonia (R00974, EC 3.5.4.1). Catalysed by cytosine/creatinine deaminase: STMMW_33331.
* Uracil => UMP. UMP + Diphosphate <=> Uracil + 5-Phospho-alpha-D-ribose 1-diphosphate (R00966, EC 2.4.2.9). Catalysed by uracil phosphoribosyltransferase: STMMW_25151.
* UMP => Uridine. UMP + H2O <=> Uridine + Orthophosphate (R00963, EC 3.1.3.5, 3.1.3.-). Catalysed by 5'-nucleotidase: STMMW_07391; 5'/3'-nucleotidase: STMMW_28901; pyrimidine 5'-nucleotidase: STMMW_45021; 5'-nucleotidase / UDP-sugar diphosphatase: STMMW_05641.
* Uridine => UMP. ATP + Uridine <=> ADP + UMP (R00964, EC 2.7.1.48). Catalysed by uridine kinase: STMMW_21541.
* UMP => Uracil. UMP + H2O <=> Uracil + D-Ribose 5-phosphate (R12955, EC 3.2.2.10). Catalysed by pyrimidine/purine-5'-nucleotide nucleosidase: STMMW_29321.
* Uridine => UMP. GTP + Uridine <=> GDP + UMP (R00968, EC 2.7.1.48). Catalysed by uridine kinase: STMMW_21541.
* Uridine => Uracil. Uridine + H2O <=> Uracil + D-Ribose (R01080, EC 3.2.2.3, 3.2.2.8). Catalysed by non-specific riboncleoside hydrolase: STMMW_00521.
* Uridine <=> Uracil. Uridine + Orthophosphate <=> Uracil + alpha-D-Ribose 1-phosphate (R01876, EC 2.4.2.2, 2.4.2.3). Catalysed by uridine phosphorylase: STMMW_39391; purine/pyrimidine-nucleoside phosphorylase: STMMW_04611.
* CMP => Cytidine. CMP + H2O <=> Cytidine + Orthophosphate (R00511, EC 3.1.3.5, 3.1.3.-). Catalysed by 5'-nucleotidase: STMMW_07391; 5'/3'-nucleotidase: STMMW_28901; pyrimidine 5'-nucleotidase: STMMW_45021; 5'-nucleotidase / UDP-sugar diphosphatase: STMMW_05641.
* Cytidine => CMP. ATP + Cytidine <=> ADP + CMP (R00513, EC 2.7.1.48). Catalysed by uridine kinase: STMMW_21541.
* CMP <=> CDP. ATP + CMP <=> ADP + CDP (R00512, EC 2.7.4.25). Catalysed by CMP/dCMP kinase: STMMW_09911.
* Cytidine => CMP. GTP + Cytidine <=> GDP + CMP (R00517, EC 2.7.1.48). Catalysed by uridine kinase: STMMW_21541.
* Cytidine => Uridine. Cytidine + H2O <=> Uridine + Ammonia (R01878, EC 3.5.4.5). Catalysed by cytidine deaminase: STMMW_22151.
* Cytidine => Cytosine. Cytidine + H2O <=> Cytosine + D-Ribose (R02137, EC 3.2.2.8). Catalysed by non-specific riboncleoside hydrolase: STMMW_00521.
* Cytidine <=> Cytosine. Cytidine + Orthophosphate <=> Cytosine + alpha-D-Ribose 1-phosphate (R02296, EC 2.4.2.2). Catalysed by purine/pyrimidine-nucleoside phosphorylase: STMMW_04611.
* dCTP => dCMP. dCTP + H2O <=> dCMP + Diphosphate (R01668, EC 3.6.1.65). Catalysed by (d)CTP diphosphatase: STMMW_13081.
* dUMP => dUDP. ATP + dUMP <=> ADP + dUDP (R02098, EC 2.7.4.9). Catalysed by dTMP kinase: STMMW_12091.
* dUMP => Deoxyuridine. dUMP + H2O <=> Deoxyuridine + Orthophosphate (R02102, EC 3.1.3.5, 3.1.3.89, 3.1.3.-). Catalysed by 5'-nucleotidase: STMMW_07391; 5'/3'-nucleotidase: STMMW_28901; 5'-nucleotidase: STMMW_20271; 5'-deoxynucleotidase: STMMW_23541; pyrimidine 5'-nucleotidase: STMMW_45021; 5'-nucleotidase / UDP-sugar diphosphatase: STMMW_05641.
* Deoxyuridine => dUMP. ATP + Deoxyuridine <=> ADP + dUMP (R02099, EC 2.7.1.21). Catalysed by thymidine kinase: STMMW_17451.
* dCMP => Deoxycytidine. dCMP + H2O <=> Deoxycytidine + Orthophosphate (R01664, EC 3.1.3.5, 3.1.3.89, 3.1.3.-). Catalysed by 5'-nucleotidase: STMMW_07391; 5'/3'-nucleotidase: STMMW_28901; 5'-nucleotidase: STMMW_20271; 5'-deoxynucleotidase: STMMW_23541; pyrimidine 5'-nucleotidase: STMMW_45021; 5'-nucleotidase / UDP-sugar diphosphatase: STMMW_05641.
* dCMP <=> dCDP. ATP + dCMP <=> ADP + dCDP (R01665, EC 2.7.4.25). Catalysed by CMP/dCMP kinase: STMMW_09911.
* Deoxycytidine => Deoxyuridine. Deoxycytidine + H2O <=> Deoxyuridine + Ammonia (R02485, EC 3.5.4.5). Catalysed by cytidine deaminase: STMMW_22151.
* dCTP => dUTP. dCTP + H2O <=> dUTP + Ammonia (R02325, EC 3.5.4.13). Catalysed by dCTP deaminase: STMMW_21531.
* dTMP => Thymidine. dTMP + H2O <=> Thymidine + Orthophosphate (R01569, EC 3.1.3.5, 3.1.3.89, 3.1.3.-). Catalysed by 5'-nucleotidase: STMMW_07391; 5'/3'-nucleotidase: STMMW_28901; 5'-nucleotidase: STMMW_20271; 5'-deoxynucleotidase: STMMW_23541; pyrimidine 5'-nucleotidase: STMMW_45021; 5'-nucleotidase / UDP-sugar diphosphatase: STMMW_05641.
* Thymidine => dTMP. ATP + Thymidine <=> ADP + dTMP (R01567, EC 2.7.1.21). Catalysed by thymidine kinase: STMMW_17451.
* dTMP => Thymine. dTMP + H2O <=> Thymine + 2-Deoxy-D-ribose 1-phosphate (R12956, EC 3.2.2.10). Catalysed by pyrimidine/purine-5'-nucleotide nucleosidase: STMMW_29321.
* Thymidine <=> Thymine. Thymidine + Orthophosphate <=> Thymine + 2-Deoxy-D-ribose 1-phosphate (R01570, EC 2.4.2.2, 2.4.2.4). Catalysed by thymidine phosphorylase: STMMW_45101; purine/pyrimidine-nucleoside phosphorylase: STMMW_04611.
* dTTP => dTMP. dTTP + H2O <=> dTMP + Diphosphate (R11323, EC 3.6.1.9). Catalysed by nucleoside triphosphate diphosphatase: STMMW_29171.
* Inosine <=> IMP. ATP + Inosine <=> ADP + IMP (R01131, EC 2.7.1.73). Catalysed by inosine kinase: STMMW_05611.
* Adenosine <=> Adenine. Adenosine + Orthophosphate <=> Adenine + alpha-D-Ribose 1-phosphate (R01561, EC 2.4.2.1). Catalysed by purine-nucleoside phosphorylase: STMMW_24411; purine-nucleoside phosphorylase: STMMW_45121; purine-nucleoside/S-methyl-5'-thioadenosine phosphorylase / adenosine deaminase: STMMW_26771; purine/pyrimidine-nucleoside phosphorylase: STMMW_04611.
* Xanthine => Xanthosine 5'-phosphate. Xanthosine 5'-phosphate + Diphosphate <=> Xanthine + 5-Phospho-alpha-D-ribose 1-diphosphate (R02142, EC 2.4.2.22, 2.4.2.8). Catalysed by hypoxanthine phosphoribosyltransferase: STMMW_01761; xanthine phosphoribosyltransferase: STMMW_03281.
* Xanthosine 5'-phosphate => Xanthosine. Xanthosine 5'-phosphate + H2O <=> Xanthosine + Orthophosphate (R02719, EC 3.1.3.5). Catalysed by 5'-nucleotidase: STMMW_07391; 5'/3'-nucleotidase: STMMW_28901; 5'-nucleotidase / UDP-sugar diphosphatase: STMMW_05641.
* Xanthosine <=> Xanthine. Xanthosine + Orthophosphate <=> Xanthine + alpha-D-Ribose 1-phosphate (R02297, EC 2.4.2.1). Catalysed by purine-nucleoside phosphorylase: STMMW_24411; purine-nucleoside phosphorylase: STMMW_45121; purine/pyrimidine-nucleoside phosphorylase: STMMW_04611.
* ATP => AMP. ATP + H2O <=> AMP + Diphosphate (R00087, EC 3.6.1.9). Catalysed by nucleoside triphosphate diphosphatase: STMMW_29171.
* ATP => dATP. ATP + Formate <=> dATP + CO2 + H2O (R11634, EC 1.1.98.6). Catalysed by ribonucleoside-triphosphate reductase (formate): STMMW_43961.
* GTP => GMP. GTP + H2O <=> GMP + Diphosphate (R00426, EC 3.6.1.9). Catalysed by nucleoside triphosphate diphosphatase: STMMW_29171.
* GTP => dGTP. GTP + Formate <=> dGTP + CO2 + H2O (R11633, EC 1.1.98.6). Catalysed by ribonucleoside-triphosphate reductase (formate): STMMW_43961.
* UTP => UMP. UTP + H2O <=> UMP + Diphosphate (R00662, EC 3.6.1.9). Catalysed by nucleoside triphosphate diphosphatase: STMMW_29171.
* UTP => dUTP. UTP + Formate <=> dUTP + CO2 + H2O (R11635, EC 1.1.98.6). Catalysed by ribonucleoside-triphosphate reductase (formate): STMMW_43961.
* CTP => CMP. CTP + H2O <=> CMP + Diphosphate (R00515, EC 3.6.1.65, 3.6.1.9). Catalysed by nucleoside triphosphate diphosphatase: STMMW_29171; (d)CTP diphosphatase: STMMW_13081.
* CTP => dCTP. CTP + Formate <=> dCTP + CO2 + H2O (R11636, EC 1.1.98.6). Catalysed by ribonucleoside-triphosphate reductase (formate): STMMW_43961.
* Guanosine <=> GMP. ATP + Guanosine <=> ADP + GMP (R01228, EC 2.7.1.73). Catalysed by inosine kinase: STMMW_05611.
* XTP => Xanthosine 5'-phosphate. XTP + H2O <=> Xanthosine 5'-phosphate + Diphosphate (R02720, EC 3.6.1.66). Catalysed by XTP/dITP diphosphohydrolase: STMMW_30641.
* dIDP <=> dITP. ATP + dIDP <=> ADP + dITP (R03530, EC 2.7.4.6). Catalysed by nucleoside-diphosphate kinase: STMMW_25431.
* dITP => 2'-Deoxyinosine 5'-phosphate. dITP + H2O <=> 2'-Deoxyinosine 5'-phosphate + Diphosphate (R03531, EC 3.6.1.66). Catalysed by XTP/dITP diphosphohydrolase: STMMW_30641.
* 2'-Deoxyinosine 5'-phosphate => Deoxyinosine. 2'-Deoxyinosine 5'-phosphate + H2O <=> Deoxyinosine + Orthophosphate (R12958, EC 3.1.3.5, 3.1.3.89). Catalysed by 5'-nucleotidase: STMMW_07391; 5'/3'-nucleotidase: STMMW_28901; 5'-nucleotidase: STMMW_20271; 5'-deoxynucleotidase: STMMW_23541; 5'-nucleotidase / UDP-sugar diphosphatase: STMMW_05641.
* Deoxyinosine <=> Hypoxanthine. Deoxyinosine + Orthophosphate <=> Hypoxanthine + 2-Deoxy-D-ribose 1-phosphate (R02748, EC 2.4.2.1). Catalysed by purine-nucleoside phosphorylase: STMMW_24411; purine-nucleoside phosphorylase: STMMW_45121.
* XTP => XDP. XTP + H2O <=> XDP + Orthophosphate (R12589, EC 3.6.1.73). Catalysed by inosine/xanthosine triphosphatase: STMMW_45271.
* ITP => IDP. ITP + H2O <=> IDP + Orthophosphate (R00719, EC 3.6.1.73). Catalysed by inosine/xanthosine triphosphatase: STMMW_45271.
* IDP <=> ITP. ATP + IDP <=> ADP + ITP (R00722, EC 2.7.4.6). Catalysed by nucleoside-diphosphate kinase: STMMW_25431.
* dAMP <=> dADP. ATP + dAMP <=> ADP + dADP (R01547, EC 2.7.4.3). Catalysed by adenylate kinase: STMMW_05581.
* dAMP => Deoxyadenosine. dAMP + H2O <=> Deoxyadenosine + Orthophosphate (R02088, EC 3.1.3.5, 3.1.3.89). Catalysed by 5'-nucleotidase: STMMW_07391; 5'/3'-nucleotidase: STMMW_28901; 5'-nucleotidase: STMMW_20271; 5'-deoxynucleotidase: STMMW_23541; 5'-nucleotidase / UDP-sugar diphosphatase: STMMW_05641.
* Deoxyadenosine => Deoxyinosine. Deoxyadenosine + H2O <=> Deoxyinosine + Ammonia (R02556, EC 3.5.4.4). Catalysed by adenosine deaminase: STMMW_14661.
* Deoxyadenosine <=> Adenine. Deoxyadenosine + Orthophosphate <=> Adenine + 2-Deoxy-D-ribose 1-phosphate (R02557, EC 2.4.2.1). Catalysed by purine-nucleoside phosphorylase: STMMW_24411; purine-nucleoside phosphorylase: STMMW_45121.

[Modules complete in this genome]
* Adenine ribonucleotide biosynthesis, IMP => ADP,ATP (M00049)
* Guanine ribonucleotide biosynthesis, IMP => GDP,GTP (M00050)
* Pyrimidine ribonucleotide biosynthesis, UMP => UDP/UTP,CDP/CTP (M00052)
* Deoxyribonucleotide biosynthesis, ADP/GDP/CDP/UDP => dATP/dGTP/dCTP/dUTP (M00053)
* Pyrimidine deoxyribonucleotide biosynthesis, UDP => dTTP (M00938)
